The Consensus Genome-Scale Metabolic Model of Yeast (hongzhonglu/digital_cell_course): Phenylalanine metabolism
Organism: Saccharomyces cerevisiae S288C
5 reactions and 8 genes.

1. phenylpyruvate decarboxylase, EC 4.1.1.43
   H+ + keto-phenylpyruvate → CO2 + phenylacetaldehyde  (cytoplasm)
   Genes: ARO10 [YDR380W]
   Evidence: PMID 12902239
   KEGG R01377; MetaNetX MNXR125761
   Note: MetaNetX ID curated (PR #220)

2. aldehyde dehydrogenase (2-phenylethanol, NAD), EC 1.1.1.-, 1.1.1.1, 1.1.1.284
   H+ + NADH + phenylacetaldehyde → 2-phenylethanol + NAD  (cytoplasm)
   Genes: ADH5 [YBR145W] or SFA1 [YDL168W] or ADH1 [YOL086C]
   Evidence: PMID 12702265
   KEGG R02611; MetaNetX MNXR95722

3. aldehyde dehydrogenase (2-phenylethanol, NADP), EC 1.1.1.2
   H+ + NADPH + phenylacetaldehyde → 2-phenylethanol + NADP(+)  (cytoplasm)
   Genes: ADH7 [YCR105W] or ADH6 [YMR318C]
   Evidence: PMID 11742541, 12423374
   MetaNetX MNXR95723

4. aldehyde dehydrogenase (phenylacetaldehyde, NAD), EC 1.2.1.3
   H2O + NAD + phenylacetaldehyde → 2 H+ + NADH + phenylacetic acid  (cytoplasm)
   Genes: ALD3 [YMR169C] or ALD2 [YMR170C]
   Evidence: PMID 8801420
   KEGG R02536; MetaNetX MNXR95743

5. R06790
   H+ + phenylacetic acid → 4-hydroxyphenyl acetate  (cytoplasm)
   KEGG R06790; MetaNetX MNXR139469
   Note: metabolites observed in metabolomics data (PR #156) | MetaNetX ID curated (PR #220)